Glycerolipid metabolism in Gardnerella vaginalis ATCC 14018 = JCM 11026
Subsystem of 585528.19 (emmamglass/bacterialvaginosis_interactions), a genome-scale metabolic model of Gardnerella vaginalis ATCC 14018 = JCM 11026. It holds 6 reactions and 7 genes.
The model file names no subsystems; reactions are grouped by the subsystem or pathway that their identifiers have in BiGG, VMH, KEGG or MetaCyc, so a group may be only a fragment of its pathway.
Identifiers like pbw:D172_005850 are KEGG genes, often of other species, which seem to stand in for this genome's matching genes.

1. Triacylglycerol acylhydrolase (rxn15315_c), EC 3.1.1.3
   Triglyceride + H2O <-> 1,2-Diacyl-sn-glycerol + Fatty acid + H+  (cytosol)
   Genes: pbw:D172_005850

2. Phosphatidylglycerol:Membrane-Derived-Oligosaccharide-D-Glucose Glycerophosphotransferase (rxn06850_c), EC 2.7.8.20
   Diglucosyl-diacylglycerol + Phosphatidylglycerol <-> Glycerophosphoglycoglycerolipid + 1,2-Diacyl-sn-glycerol  (cytosol)
   Genes: ctet:BN906_02139

3. Diacylglycerol Acylhydrolase (rxn15536_c), EC 3.1.1.3, 3.1.1.79
   1,2-Diacyl-sn-glycerol + H2O <-> Carboxylic acid + Glyceride + H+  (cytosol)
   Genes: pbw:D172_005850

4. ATP:1,2-diacylglycerol 3-phosphotransferase (rxn06139_c), EC 2.7.1.107
   ATP + 1,2-Diacyl-sn-glycerol <-> ADP + H+ + 1,2-diacyl-sn-glycerol 3-phosphate  (cytosol)
   Genes: apr:Apre_0330 or bdn:BBDE_0462

5. UDPglucose:1,2-diacylglycerol 3-D-glucosyltransferase (rxn06219_c), EC 2.4.1.157, 2.4.1.336
   UDP-glucose + 1,2-Diacyl-sn-glycerol <-> Glcbeta1->3acyl2Gro + UDP  (cytosol)
   Genes: gvg:HMPREF0421_20434

6. Sn-Glycerol-3-Phosphate Phosphohydrolase (rxn00610_c), EC 3.1.3.21
   Glycerol-3-phosphate + H2O -> Glycerol + Phosphate  (cytosol)
   Genes: gvg:HMPREF0421_20592 or goq:ACH46_11765

Genes: pbw:D172_005850, ctet:BN906_02139, gvg:HMPREF0421_20592, goq:ACH46_11765, apr:Apre_0330, bdn:BBDE_0462, gvg:HMPREF0421_20434